One subsystem of AGORA2 Staphylococcus aureus PPUKM 775 2009, a genome-scale metabolic model of Staphylococcus aureus PPUKM 775 2009, version 2.01: 21 reactions and 24 genes.

1. aldehyde dehydrogenase (aminoacetaldehyde, nad[c]), EC 1.2.1.3
   Aminoacetaldehyde + H2O + NAD+ <-> Glycine + 2 H+ + NADH  (cytosol)
   Genes: C769_RS0111480 or C769_RS0109455

2. acetaldehyde dehydrogenase (acetylating), EC 1.2.1.10
   Acetaldehyde + CoA + NAD+ <-> Acetyl-CoA + H+ + NADH  (cytosol)
   Genes: C769_RS0100690

3. Acetyl-CoA:carbon-dioxide ligase (ADP-forming), EC 6.4.1.2
   Acetyl-CoA + Carboxybiotin-carboxyl-carrier protein -> Holocarboxylase (biotin covalent bound to Lys residue of apoC) + Malonyl-CoA  (cytosol)
   Genes: C769_RS0108200 and C769_RS0108205

4. phosphotransacetylase, EC 2.3.1.8
   Acetyl-CoA + phosphate <-> Acetyl phosphate + CoA  (cytosol)
   Genes: C769_RS0103140

5. acetate kinase, EC 2.7.2.1
   Acetate + ATP <-> Acetyl phosphate + ADP  (cytosol)

6. acylphosphatase (2), EC 3.6.1.7
   Acetyl phosphate + H2O -> Acetate + H+ + phosphate  (cytosol)
   Genes: C769_RS0106505

7. acetoin dehydrogenase, EC 1.1.1.5
   (R)-Acetoin + NAD+ -> Diacetyl + H+ + NADH  (cytosol)
   Genes: C769_RS0100585

8. 2-Oxogluterate synthase, EC 1.2.4.2, 1.8.1.4, 2.3.1.61
   CO2 + NADH + Succinyl-CoA -> 2-Oxoglutarate + CoA + NAD+  (cytosol)
   Genes: C769_RS0106550 or C769_RS0106545

9. alcohol dehydrogenase (glycerol), EC 1.1.1.1
   D-Glyceraldehyde + H+ + NADH <-> Glycerol + NAD+  (cytosol)
   Genes: C769_RS0100690 or C769_RS0114375 or C769_RS0103280

10. Dihydroxyacetone phosphotransferase, EC 2.7.1.121
   glycerone + Phosphoenolpyruvate -> Dihydroxyacetone phosphate + Pyruvate  (cytosol)
   Genes: C769_RS0103505 or C769_RS0103505 or C769_RS0103500 or C769_RS0103495

11. D-Lactate Dehydrogenase, EC 1.1.1.28
   D-lactate + NAD+ <-> H+ + NADH + Pyruvate  (cytosol)
   Genes: C769_RS0113435 or C769_RS0113620

12. pyruvate formate lyase, EC 2.3.1.54
   CoA + Pyruvate -> Acetyl-CoA + Formate  (cytosol)
   Genes: C769_RS0101030

13. pyruvate oxidase, EC 1.2.2.2
   H2O + Pyruvate + Ubiquinone-8 -> Acetate + CO2 + Ubiquinol-8  (cytosol)
   Genes: C769_RS0113510 or C769_RS0113510

14. Hydroxyacylglutathione Hydrolase, EC 3.1.2.6
   H2O + (R)-S-lactoylglutathionate(1-) -> Reduced glutathione + H+ + D-lactate  (cytosol)
   Genes: C769_RS0107430

15. D-Lactate dehydrogenase irreversible, EC 1.1.2.4, 1.1.2.5
   2 Ferricytochrome c + D-lactate -> 2 Ferrocytochrome C + 2 H+ + Pyruvate  (cytosol)
   Genes: C769_RS0113435 or C769_RS0113620

16. D-lactate dehydrogenase, EC 1.1.2.4
   D-lactate + Ubiquinone-8 -> Pyruvate + Ubiquinol-8  (cytosol)
   Genes: C769_RS0113435 or C769_RS0113620

17. Lactaldehyde Dehydrogenase, EC 1.2.1.22
   H2O + (S)-lactaldehyde + NAD+ -> 2 H+ + L-lactate + NADH  (cytosol)
   Genes: C769_RS0100785

18. L-Lactate dehydrogenase, irreversible
   2 Ferricytochrome c + L-lactate -> 2 Ferrocytochrome C + 2 H+ + Pyruvate  (cytosol)
   Genes: C769_RS0101115 or C769_RS0113920

19. L-Lactate dehydrogenase (ubiquinone), EC 1.1.2.3
   L-lactate + Ubiquinone-8 -> Pyruvate + Ubiquinol-8  (cytosol)
   Genes: C769_RS0113920 or C769_RS0101115

20. L-Lactate dehydrogenase (menaquinone), EC 1.1.2.3
   L-lactate + Menaquinone 8 -> Menaquinol 8 + Pyruvate  (cytosol)
   Genes: C769_RS0101115 or C769_RS0113920

21. Malic Enzyme (NADP), EC 1.1.1.40
   L-malate + NADP+ -> CO2 + NADPH + Pyruvate  (cytosol)
   Genes: C769_RS0108210

Genes: C769_RS0111480, C769_RS0109455, C769_RS0100690, C769_RS0108200, C769_RS0108205, C769_RS0100585, C769_RS0106505, C769_RS0106550, C769_RS0106545, C769_RS0114375, C769_RS0103280, C769_RS0103505, C769_RS0103500, C769_RS0103495, C769_RS0113435, C769_RS0113620, C769_RS0107430, C769_RS0100785, C769_RS0101115, C769_RS0113920, C769_RS0108210, C769_RS0101030, C769_RS0113510, C769_RS0103140

Subsystem: Pyruvate metabolism